One subsystem of Path2Models BMID000000141068, a genome-scale metabolic model of Bacillus cereus (strain ZK / E33L): 3 reactions and 3 genes.
The model assigns no subsystems; reactions are grouped by the KEGG pathway of their KEGG reaction, so a group may be only a fragment of its pathway. Arrows are two-way because the pipeline did not curate directions.

- H2O + 3-hydroxybenzyl alcohol + NAD(+) <-> H(+) + NADH(2-) + 3-phenylphenol + dioxygen in the intracellular. R07665 (EC 1.14.13.-), encoded by BCZK3219 or pE33L466_0364.
- dioxygen + toluene-4-sulfonate <-> sulfate + 4-methylphenol in the intracellular. R07663 (EC 1.14.13.-), encoded by BCZK3219 or pE33L466_0364.
- H2O + 4-methyl-3-oxoadipate-enol-lactone <-> H(+) + 4-methyl-3-oxoadipate in the intracellular. R09226 (EC 3.1.1.-, 3.1.1.24), encoded by MetaCyc_GHG7_3063_MONOMER.

Subsystem: Toluene degradation